One subsystem of Model Exported from COBRA Toolbox (emilpaulitz/PCM), a genome-scale metabolic model of an organism or community that the file does not name: 12 reactions and 5 genes.

1. GTP 7,8-8,9-dihydrolase (diphosphate-forming), EC 3.5.4.25
   4 H2O, water + Guanosine triphosphate <=> 2 Orthophosphate + Formate + H+, proton + 2,5-Diamino-6-(5-phospho-D-ribosylamino)pyrimidin-4(3H)-one  (chloroplast)
   Genes: ATJea_5G62970
   Rhea 23704, 23705; KEGG R00425; MetaNetX MNXR198475

2. 5-amino-6-(5-phospho-D-ribitylamino)uracil phosphohydrolase, EC 3.1.3.104
   H2O, water + 5-Amino-6-(5'-phospho-D-ribitylamino)uracil <=> Orthophosphate + 2 H+, proton + 5-Amino-6-(1-D-ribitylamino)uracil  (chloroplast)
   Genes: ATJea_4G18550
   Rhea 25197, 25198; KEGG R07280; MetaNetX MNXR198898

3. D-ribulose 5-phosphate formate-lyase (L-3,4-dihydroxybutan-2-one 4-phosphate-forming), EC 4.1.99.12
   H+, proton + Ribulose 5-phosphate => Formate + L-3,4-Dihydroxybutan-2-one 4-phosphate  (chloroplast)
   Genes: ATJea_5G62970
   KEGG R07281; MetaNetX MNXR190886

4. lumazine synthase; 2.5.1.78
   5-Amino-6-(1-D-ribitylamino)uracil + L-3,4-Dihydroxybutan-2-one 4-phosphate <=> 2 H2O, water + Orthophosphate + 2 H+, proton + 6,7-Dimethyl-8-(D-ribityl)lumazine  (chloroplast)
   KEGG R04457; MetaNetX MNXR192629

5. diaminohydroxyphosphoribosylaminopyrimidine deaminase; 3.5.4.26
   H2O, water + H+, proton + 2,5-Diamino-6-(5-phospho-D-ribosylamino)pyrimidin-4(3H)-one => Ammonia + 5-Amino-6-(5'-phosphoribosylamino)uracil  (chloroplast)
   Genes: ATJea_4G27740
   Rhea 21868, 21869; KEGG R03459; MetaNetX MNXR198551

6. aminodioxyphosphoribosylaminopyrimidine reductase; 1.1.1.193
   Nicotinamide adenine dinucleotide phosphate - reduced + H+, proton + 5-Amino-6-(5'-phosphoribosylamino)uracil => Nicotinamide adenine dinucleotide phosphate + 5-Amino-6-(5'-phospho-D-ribitylamino)uracil  (chloroplast)
   Genes: ATJea_4G27740
   Rhea 17845, 17846; KEGG R03458; MetaNetX MNXR198874

7. FAD nucleotidohydrolase; 3.6.1.18
   H2O, water + FAD; Flavin adenine dinucleotide => Adenosine 5-monophosphate + 2 H+, proton + FMN; Riboflavin-5-phosphate  (chloroplast)
   Genes: ATJea_2G41040
   KEGG R00160; MetaNetX MNXR198816

8. FAD synthase; 2.7.7.2
   Adenosine 5-triphosphate + H+, proton + FMN; Riboflavin-5-phosphate => Diphosphate, Pyrophosphate + FAD; Flavin adenine dinucleotide  (chloroplast)
   KEGG R00161; MetaNetX MNXR198814

9. FADH2:NADP+ oxidoreductase, EC 1.5.1.30, 1.5.1.45
   Nicotinamide adenine dinucleotide phosphate - reduced + H+, proton + FAD; Flavin adenine dinucleotide <=> Nicotinamide adenine dinucleotide phosphate + FADH2  (chloroplast)
   Genes: unknown gene
   Rhea 30151, 30152; KEGG R09520; MetaNetX MNXR192652
   Note: Added for modeling purpose. Some way of activating FAD must be present

10. riboflavin kinase; 2.7.1.26
   Adenosine 5-triphosphate + H+, proton + Riboflavin => Adenosine 5-diphosphate + FMN; Riboflavin-5-phosphate  (chloroplast)
   KEGG R00549; MetaNetX MNXR198808

11. riboflavin synthase; 2.5.1.9
   2 6,7-Dimethyl-8-(D-ribityl)lumazine => 5-Amino-6-(1-D-ribitylamino)uracil + Riboflavin  (chloroplast)
   Genes: ATJea_2G20520
   Rhea 20772, 20773; KEGG R00066; MetaNetX MNXR198700

12. riboflavin transporter
   Riboflavin [chloroplast] => Riboflavin [cytosol]
   Note: Riboflavin produced in chloroplasts and metabolized in plastid, cytosol, mitochondrion according to Sandoval et al 2008 ( 10.1074/jbc.M803416200 )

Subsystem: Riboflavin metabolism